Path2Models BMID000000142677: Citrate cycle (TCA cycle)
Organism: Methanoculleus bourgensis (strain ATCC 43281 / DSM 3045 / OCM 15 / MS2)
19 reactions and 25 genes.
The model assigns no subsystems; reactions are grouped by the KEGG pathway of their KEGG reaction, so a group may be only a fragment of its pathway. Arrows are two-way because the pipeline did not curate directions.

1. enzyme N6-(dihydrolipoyl)lysine:NAD+ oxidoreductase (MNXR60456_i), EC 1.8.1.4
   H(+) + NADH(2-) + Enzyme N6-(lipoyl)lysine <=> dihydrolipoylprotein + NAD(+)  (intracellular)
   Genes: BN140_RS02260 [BN140_0454] or BN140_RS01180 [BN140_0234] or BN140_RS04490 [BN140_0893] or BN140_RS04495 [BN140_0894] or BN140_RS04500 [BN140_0895] or BN140_RS04505 [BN140_0896] or BN140_RS03475 [BN140_0691] or porA [BN140_0692] or BN140_RS03485 [BN140_0693] or BN140_RS03490 [BN140_0694] or BN140_RS06645 [BN140_1332] or BN140_RS06650 [BN140_1333] or BN140_RS06655 [BN140_1334] or BN140_RS06660 [BN140_1335]

2. succinyl-CoA:enzyme N6-(dihydrolipoyl)lysine S-succinyltransferase (MNXR15076_i), EC 2.3.1.61
   dihydrolipoylprotein + succinyl-CoA(5-) <=> CoA + [Dihydrolipoyllysine-residue succinyltransferase] S-succinyldihydrolipoyllysine  (intracellular)
   Genes: BN140_RS01180 [BN140_0234] or BN140_RS02260 [BN140_0454] or BN140_RS04490 [BN140_0893] or BN140_RS04495 [BN140_0894] or BN140_RS04500 [BN140_0895] or BN140_RS04505 [BN140_0896]

3. R03316 (MNXR59473_i), EC 1.2.4.2
   [Dihydrolipoyllysine-residue succinyltransferase] S-succinyldihydrolipoyllysine + Thiamine diphosphate <=> 3-Carboxy-1-hydroxypropyl-ThPP + Enzyme N6-(lipoyl)lysine  (intracellular)
   Genes: BN140_RS01180 [BN140_0234] or BN140_RS02260 [BN140_0454] or BN140_RS04490 [BN140_0893] or BN140_RS04495 [BN140_0894] or BN140_RS04500 [BN140_0895] or BN140_RS04505 [BN140_0896]

4. R00621 (MNXR59171_i), EC 1.2.4.2
   2 H(+) + 2-oxoglutarate + Thiamine diphosphate <=> CO(2) + 3-Carboxy-1-hydroxypropyl-ThPP  (intracellular)
   Genes: BN140_RS01180 [BN140_0234] or BN140_RS02260 [BN140_0454] or BN140_RS04490 [BN140_0893] or BN140_RS04495 [BN140_0894] or BN140_RS04500 [BN140_0895] or BN140_RS04505 [BN140_0896]

5. pyruvate:ferredoxin 2-oxidoreductase (CoA-acetylating) (MNXR56605_i), EC 1.2.7.-, 1.2.7.1
   H(+) + CO(2) + reduced ferredoxin + acetyl-CoA(4-) <=> CoA + oxidized ferredoxin + pyruvate  (intracellular)
   Genes: BN140_RS03475 [BN140_0691] or porA [BN140_0692] or BN140_RS03485 [BN140_0693] or BN140_RS03490 [BN140_0694] or BN140_RS06645 [BN140_1332] or BN140_RS06650 [BN140_1333] or BN140_RS06655 [BN140_1334] or BN140_RS06660 [BN140_1335] or BN140_RS02260 [BN140_0454]

6. 2-oxoglutarate:ferredoxin oxidoreductase (decarboxylating) (MNXR3972_i), EC 1.2.7.3
   2 H(+) + CO(2) + 2 reduced ferredoxin + succinyl-CoA(5-) <=> CoA + 2 oxidized ferredoxin + 2-oxoglutarate  (intracellular)
   Genes: BN140_RS01180 [BN140_0234] or BN140_RS04490 [BN140_0893] or BN140_RS04495 [BN140_0894] or BN140_RS04500 [BN140_0895] or BN140_RS04505 [BN140_0896] or BN140_RS02260 [BN140_0454]

7. Pyruvate:carbon-dioxide ligase (ADP-forming) (MNXR4112_i), EC 6.4.1.1
   pyruvate + ATP + bicarbonate <=> H(+) + oxaloacetate + ADP + phosphate  (intracellular)
   Genes: oadA [BN140_1956]

8. (S)-malate:NAD+ oxidoreductase (MNXR3464_i), EC 1.1.1.299, 1.1.1.37, 1.1.1.38
   H(+) + NADH(2-) + oxaloacetate <=> NAD(+) + (S)-malate  (intracellular)
   Genes: BN140_RS04270 [BN140_0851]

9. (S)-malate hydro-lyase (fumarate-forming) (MNXR2338_i), EC 4.2.1.2
   H2O + fumarate(2-) <=> (S)-malate  (intracellular)
   Genes: BN140_RS04510 [BN140_0897] or BN140_RS04515 [BN140_0898]

10. ATP:oxaloacetate carboxy-lyase (transphosphorylating;phosphoenolpyruvate-forming) (MNXR4383_i), EC 4.1.1.49
   CO(2) + ADP + phosphoenolpyruvate <=> ATP + oxaloacetate  (intracellular)
   Genes: ppcA [BN140_1458]

11. GTP:oxaloacetate carboxy-lyase (adding GTP;phosphoenolpyruvate-forming) (MNXR55831_i), EC 4.1.1.32
   H(+) + oxaloacetate + GTP <=> CO(2) + GDP(2-) + phosphoenolpyruvate  (intracellular)
   Genes: ppcA [BN140_1458]

12. pyruvate:thiamin diphosphate acetaldehydetransferase (decarboxylating) (MNXR59103_i), EC 1.2.4.1, 2.2.1.6, 4.1.1.1
   H(+) + H(+) + pyruvate + Thiamine diphosphate <=> CO(2) + 2-Hydroxyethyl-ThPP  (intracellular)
   Genes: ilvB [BN140_2290] or ilvN [BN140_2291] or BN140_RS02260 [BN140_0454] or BN140_RS03475 [BN140_0691] or porA [BN140_0692] or BN140_RS03485 [BN140_0693] or BN140_RS03490 [BN140_0694] or BN140_RS06645 [BN140_1332] or BN140_RS06650 [BN140_1333] or BN140_RS06655 [BN140_1334] or BN140_RS06660 [BN140_1335]

13. R03270 (MNXR59470_i), EC 1.2.4.1
   H(+) + [Dihydrolipoyllysine-residue acetyltransferase] S-acetyldihydrolipoyllysine + Thiamine diphosphate <=> 2-Hydroxyethyl-ThPP + Enzyme N6-(lipoyl)lysine  (intracellular)
   Genes: BN140_RS02260 [BN140_0454] or BN140_RS03475 [BN140_0691] or porA [BN140_0692] or BN140_RS03485 [BN140_0693] or BN140_RS03490 [BN140_0694] or BN140_RS06645 [BN140_1332] or BN140_RS06650 [BN140_1333] or BN140_RS06655 [BN140_1334] or BN140_RS06660 [BN140_1335]

14. ITP:oxaloacetate carboxy-lyase (adding ITP; phosphoenolpyruvate-forming) (MNXR57656_i), EC 4.1.1.32, 4.1.1.49
   H(+) + CO(2) + phosphoenolpyruvate + IDP <=> ITP(3-) + oxaloacetate  (intracellular)
   Genes: ppcA [BN140_1458]

15. Succinate:CoA ligase (IDP-forming) (MNXR59181_i), EC 6.2.1.4
   H(+) + phosphate + IDP + succinyl-CoA(5-) <=> CoA + succinate(2-) + ITP(3-)  (intracellular)
   Genes: sucD [BN140_0891] or BN140_RS04485 [BN140_0892]

16. Succinate:CoA ligase (ADP-forming) (MNXR4958_i), EC 6.2.1.4, 6.2.1.5
   ADP + phosphate + succinyl-CoA(5-) <=> CoA + succinate(2-) + ATP  (intracellular)
   Genes: sucD [BN140_0891] or BN140_RS04485 [BN140_0892]

17. Succinate:CoA ligase (GDP-forming) (MNXR55927_i), EC 6.2.1.4
   H(+) + CoA + succinate(2-) + GTP <=> GDP(2-) + phosphate + succinyl-CoA(5-)  (intracellular)
   Genes: sucD [BN140_0891] or BN140_RS04485 [BN140_0892]

18. Succinate:ubiquinone oxidoreductase (MNXR35686_i), EC 1.3.5.1
   succinate(2-) + Ubiquinone <=> Ubiquinol + fumarate(2-)  (intracellular)
   Genes: tfrB [BN140_0102] or tfrA [BN140_0103]

19. acetyl-CoA:enzyme N6-(dihydrolipoyl)lysine S-acetyltransferase (MNXR15075_i), EC 2.3.1.12
   dihydrolipoylprotein + acetyl-CoA(4-) <=> CoA + [Dihydrolipoyllysine-residue acetyltransferase] S-acetyldihydrolipoyllysine  (intracellular)
   Genes: BN140_RS02260 [BN140_0454] or BN140_RS03475 [BN140_0691] or porA [BN140_0692] or BN140_RS03485 [BN140_0693] or BN140_RS03490 [BN140_0694] or BN140_RS06645 [BN140_1332] or BN140_RS06650 [BN140_1333] or BN140_RS06655 [BN140_1334] or BN140_RS06660 [BN140_1335]